One subsystem of 2807624.3 (emmamglass/PATHGENN), a genome-scale metabolic model of Staphylococcus sp. SM9054: 23 reactions and 20 genes.
The model file names no subsystems; reactions are grouped by the subsystem or pathway that their identifiers have in BiGG, VMH, KEGG or MetaCyc, so a group may be only a fragment of its pathway.
The model names genes by KEGG entries, such as sau:SA1303. These are probably homologs, not this organism's own genes.

1. R08774, EC 2.1.1.201
   2-Polyprenyl-6-methoxy-1,4-benzoquinone + S-Adenosyl-L-methionine <=> 2-Polyprenyl-3-methyl-6-methoxy-1,4-benzoquinone + S-Adenosyl-homocysteine + H+  (cytosol)
   Genes: sau:SA1303

2. S-Adenosyl-L-Methione:Demethylmenaquinone Methyltransferase, EC 2.1.1.163
   2dmmq7 + S-Adenosyl-L-methionine <=> S-Adenosyl-homocysteine + H+ + mql7  (cytosol)
   Genes: sau:SA1303

3. S-adenosyl-L-methione:demethylmenaquinol methyltransferase, EC 2.1.1.163
   Demethylmenaquinol + S-Adenosyl-L-methionine <=> S-Adenosyl-homocysteine + H+ + Menaquinol  (cytosol)
   Genes: sau:SA1303

4. R05614, EC 2.1.1.64
   2-Octaprenyl-3-methyl-5-hydroxy-6-methoxy-1,4-benzoquinone + S-Adenosyl-L-methionine <=> Ubiquinone-8 + S-Adenosyl-homocysteine + 3 H+  (cytosol)
   Genes: span:AWL63_07680

5. S-Adenosyl-L-Methionine:3-(All-Trans-Octaprenyl)Benzene-1,2-Diol 2-O-Methyltransferase, EC 2.1.1.222
   2-Octaprenyl-6-hydroxyphenol + S-Adenosyl-L-methionine <=> 2-Octaprenyl-6-methoxyphenol + S-Adenosyl-homocysteine + H+  (cytosol)
   Genes: span:AWL63_07680

6. S-Adenosyl-L-Methionine:3-Polyprenylcatechol 1-O-Methyltransferase;, EC 2.1.1.-, 2.1.1.222
   3-Polyprenylcatechol + S-Adenosyl-L-methionine <=> 2-Polyprenyl-6-methoxyphenol + S-Adenosyl-homocysteine + H+  (cytosol)
   Genes: span:AWL63_07680

7. R08781, EC 2.1.1.114, 2.1.1.64
   2-Polyprenyl-3-methyl-5-hydroxy-6-methoxy-1,4-benzoquinone + S-Adenosyl-L-methionine <=> S-Adenosyl-homocysteine + Q  (cytosol)
   Genes: span:AWL63_07680

8. Nadh:Menaquinone Oxidoreductase, EC 1.6.5.2
   NADH + H+ + mql7 <=> NAD + Menaquinol  (cytosol)
   Genes: swa:A284_10550 or pdh:B9T62_06150 or mii:BTJ40_11310 or bmyo:BG05_2706

9. rxn03397_c, EC 2.1.1.201
   2-Octaprenyl-6-methoxy-1,4-benzoquinone + S-Adenosyl-L-methionine => 2-Octaprenyl-3-methyl-6-methoxy-1,4-benzoquinone + S-Adenosyl-homocysteine + H+  (cytosol)
   Genes: sau:SA1303

10. RXN-2562, EC 2.1.1.95
   delta-Tocopherol + S-Adenosyl-L-methionine => beta-Tocopherol + S-Adenosyl-homocysteine + H+  (cytosol)
   Genes: cyn:Cyan7425_3207

11. S-adenosyl-L-methionine:gamma-tocopherol 5-O-methyltransferase, EC 2.1.1.95
   gamma-Tocopherol + S-Adenosyl-L-methionine => Vitamin E + S-Adenosyl-homocysteine + H+  (cytosol)
   Genes: cyn:Cyan7425_3207

12. Tyrosine Transaminase, EC 2.6.1.1, 2.6.1.5, 2.6.1.57
   L-Tyrosine + 2-Oxoglutarate <=> L-Glutamate + p-hydroxyphenylpyruvate  (cytosol)
   Genes: tphg:FUT81_09625 or sau:SA0679 or sac:SACOL2701 or mdv:C5Q96_00430

13. 4-Hydroxybenzoyl-CoA hydrolase, EC 3.1.2.23
   4-Hydroxybenzoyl-CoA + H2O => 4-Hydroxybenzoate + CoA + H+  (cytosol)
   Genes: ppud:DW66_4438

14. chorismate pyruvate-lyase (4-hydroxybenzoate-forming), EC 4.1.3.40
   Pyruvate + 4-Hydroxybenzoate => Chorismate  (cytosol)

15. Menf, EC 5.4.4.2, 5.4.99.6
   Chorismate <=> Isochorismate  (cytosol)
   Genes: sau:SA0895

16. Sephchc Synthase, EC 2.2.1.9
   2-Oxoglutarate + H+ + Isochorismate => CO2 + 2-Succinyl-5-enolpyruvyl-6-hydroxy-3-cyclohexene-1-carboxylate  (cytosol)
   Genes: sau:SA0896

17. 5-Enolpyruvoyl-6-Hydroxy-2-Succinylcyclohex-3-Ene-1-Carboxylate Pyruvate-Lyase [(1R,6R)-6-Hydroxy-2-Succinylcyclohexa-2,4-Diene-1-Carboxylate-Forming], EC 4.2.99.20
   2-Succinyl-5-enolpyruvyl-6-hydroxy-3-cyclohexene-1-carboxylate => SHCHC + Pyruvate  (cytosol)
   Genes: sau:SA0897

18. (1R,6R)-6-hydroxy-2-succinylcyclohexa-2,4-diene-1-carboxylate hydrolyase (2-succinylbenzoate-forming), EC 4.2.1.113
   SHCHC => Succinylbenzoate + H2O  (cytosol)
   Genes: sac:SACOL1843

19. O-Succinylbenzoate:CoA ligase (AMP-forming), EC 6.2.1.26
   Succinylbenzoate + ATP + CoA => Succinylbenzoyl-CoA + PPi + AMP + H+  (cytosol)
   Genes: sux:SAEMRSA15_17040

20. Naphthoate Synthase, EC 4.1.3.36
   H+ + Succinylbenzoyl-CoA <=> H2O + 1,4-Dihydroxy-2-naphthoyl-CoA  (cytosol)
   Genes: sau:SA0898

21. 1,4-dihydroxy-2-naphthoyl-CoA hydrolase, EC 3.1.2.28
   1,4-Dihydroxy-2-naphthoyl-CoA + H2O => CoA + H+ + 1-4-Dihydroxy-2-naphthoate  (cytosol)
   Genes: sdp:NCTC12225_02125

22. rxn04673, EC 2.5.1.-
   1-4-Dihydroxy-2-naphthoate + Phytyl diphosphate => Demethylphylloquinone + CO2 + PPi + 2 H+  (cytosol)
   Genes: sau:SA0894

23. rxn04674, EC 2.1.1.163
   Demethylphylloquinone + S-Adenosyl-L-methionine => Vitamin K1 + S-Adenosyl-homocysteine + H+  (cytosol)
   Genes: sau:SA1303

Subsystem: Ubiquinone and other terpenoid-quinone biosynthesis